Peptide metabolism in Acinetobacter baumannii IS 143
Subsystem of AGORA2 Acinetobacter baumannii IS 143, a genome-scale metabolic model of Acinetobacter baumannii IS 143, version 2.01. It holds 18 reactions and 6 genes.

reaction | equation | compartment | EC | gene rule | PMID
Hydrolysis of L-alanyl-L-aspartate | L-alanyl-L-aspartate + H2O ⇌ L-alanine + L-aspartate | cytosol | 3.4.11.23 | (ACINIS143_RS14705 or ACINIS143_RS07260) or ACINIS143_RS14225 or (ACINIS143_RS11465 or ACINIS143_RS08410) or ACINIS143_RS07525 | -
Hydrolysis of L-alanyl-L-glutamine | L-alanyl-L-glutamine + H2O ⇌ L-alanine + L-glutamine | cytosol | 3.4.11.23 | (ACINIS143_RS07260 or ACINIS143_RS14705) or ACINIS143_RS14225 or (ACINIS143_RS11465 or ACINIS143_RS08410) or ACINIS143_RS07525 | -
Hydrolysis of L-alanyl-L-glutamate | L-alanyl-L-glutamate + H2O ⇌ L-alanine + L-glutamate | cytosol | 3.4.11.23 | (ACINIS143_RS07260 or ACINIS143_RS14705) or ACINIS143_RS14225 or (ACINIS143_RS08410 or ACINIS143_RS11465) or ACINIS143_RS07525 | -
Hydrolysis of L-alanylglycine | L-alanylglycine + H2O ⇌ L-alanine + Glycine | cytosol | 3.4.11.23 | (ACINIS143_RS07260 or ACINIS143_RS14705) or ACINIS143_RS14225 or (ACINIS143_RS08410 or ACINIS143_RS11465) or ACINIS143_RS07525 | -
Hydrolysis of L-alanyl-L-histidine | L-alanyl-L-histidine + H2O ⇌ L-alanine + L-histidine | cytosol | 3.4.11.23 | (ACINIS143_RS14705 or ACINIS143_RS07260) or ACINIS143_RS14225 or (ACINIS143_RS11465 or ACINIS143_RS08410) or ACINIS143_RS07525 | -
Hydrolysis of L-alanyl-L-leucine | L-alanyl-L-leucine + H2O ⇌ L-alanine + L-leucine | cytosol | 3.4.11.23 | (ACINIS143_RS14705 or ACINIS143_RS07260) or ACINIS143_RS14225 or (ACINIS143_RS11465 or ACINIS143_RS08410) or ACINIS143_RS07525 | -
Hydrolysis of L-alanyl-L-threonine | L-alanyl-L-threonine + H2O ⇌ L-alanine + L-threonine | cytosol | 3.4.11.23 | (ACINIS143_RS07260 or ACINIS143_RS14705) or ACINIS143_RS14225 or (ACINIS143_RS11465 or ACINIS143_RS08410) or ACINIS143_RS07525 | -
Hydrolysis of L-methionyl-L-alanine | H2O + L-methionyl-L-alanine ⇌ L-alanine + L-methionine | cytosol | 3.4.11.23 | (ACINIS143_RS14705 or ACINIS143_RS07260) or ACINIS143_RS14225 or (ACINIS143_RS08410 or ACINIS143_RS11465) or ACINIS143_RS07525 | -
Hydrolysis of Glycyl-L-methionine | Glycyl-L-methionine + H2O ⇌ Glycine + L-methionine | cytosol | 3.4.11.23 | (ACINIS143_RS07260 or ACINIS143_RS14705) or ACINIS143_RS14225 or (ACINIS143_RS08410 or ACINIS143_RS11465) or ACINIS143_RS07525 | -
Hydrolysis of Glycyl-L-asparagine | Glycyl-L-asparagine + H2O ⇌ L-asparagine + Glycine | cytosol | 3.4.11.23 | (ACINIS143_RS14705 or ACINIS143_RS07260) or ACINIS143_RS14225 or (ACINIS143_RS11465 or ACINIS143_RS08410) or ACINIS143_RS07525 | -
Hydrolysis of Glycyl-L-aspartate | Glycyl-L-aspartate + H2O ⇌ L-aspartate + Glycine | cytosol | 3.4.11.23 | (ACINIS143_RS14705 or ACINIS143_RS07260) or ACINIS143_RS14225 or (ACINIS143_RS08410 or ACINIS143_RS11465) or ACINIS143_RS07525 | -
Hydrolysis of Glycyl-L-glutamine | Glycyl-L-glutamine + H2O ⇌ L-glutamine + Glycine | cytosol | 3.4.11.23 | (ACINIS143_RS07260 or ACINIS143_RS14705) or ACINIS143_RS14225 or (ACINIS143_RS11465 or ACINIS143_RS08410) or ACINIS143_RS07525 | -
Hydrolysis of Glycyl-L-glutamate | Glycyl-L-glutamate + H2O ⇌ L-glutamate + Glycine | cytosol | 3.4.11.23 | (ACINIS143_RS14705 or ACINIS143_RS07260) or ACINIS143_RS14225 or (ACINIS143_RS08410 or ACINIS143_RS11465) or ACINIS143_RS07525 | -
Hydrolysis of Glycylleucine | Glycylleucine + H2O ⇌ Glycine + L-leucine | cytosol | 3.4.11.2 | (ACINIS143_RS14705 or ACINIS143_RS07260) or ACINIS143_RS14225 or (ACINIS143_RS08410 or ACINIS143_RS11465) or ACINIS143_RS07525 | -
Hydrolysis of Glycylphenylalanine | Glycylphenylalanine + H2O ⇌ Glycine + L-phenylalanine | cytosol | 3.4.11.2 | (ACINIS143_RS07260 or ACINIS143_RS14705) or ACINIS143_RS14225 or (ACINIS143_RS11465 or ACINIS143_RS08410) or ACINIS143_RS07525 | -
Hydrolysis of Prolylglycine | Glycylproline + H2O ⇌ Glycine + L-proline | cytosol | 3.4.13.18 | (ACINIS143_RS14705 or ACINIS143_RS07260) or ACINIS143_RS14225 or (ACINIS143_RS11465 or ACINIS143_RS08410) or ACINIS143_RS07525 | -
Hydrolysis of Glycyl-L-tyrosine | Glycyl-L-tyrosine + H2O ⇌ Glycine + L-tyrosine | cytosol | 3.4.11.23 | (ACINIS143_RS07260 or ACINIS143_RS14705) or ACINIS143_RS14225 or (ACINIS143_RS08410 or ACINIS143_RS11465) or ACINIS143_RS07525 | -
Gly-Cys aminopeptidase | Gly-Cys + H2O → L-cysteine + Glycine | cytosol | - | (ACINIS143_RS14705 or ACINIS143_RS07260) or ACINIS143_RS14225 or (ACINIS143_RS11465 or ACINIS143_RS08410) or ACINIS143_RS07525 | -

Genes: ACINIS143_RS14705, ACINIS143_RS07260, ACINIS143_RS14225, ACINIS143_RS11465, ACINIS143_RS08410, ACINIS143_RS07525